P2_C4 (Mvgnu/glyclact): Alternate Carbon and Nitrogen source, Amines and Polyamines Metabolism
Organism: an organism or community that the file does not name
8 reactions and 6 genes.
The model file names no subsystems; reactions are grouped by the subsystem or pathway that their identifiers have in BiGG, VMH, KEGG or MetaCyc, so a group may be only a fragment of its pathway.

reaction | equation | compartment | EC | gene rule | PMID
BETALDHy: Betaine-aldehyde dehydrogenase | Betaine aldehyde + H2O + NADP+ => Glycine betaine + 2 H+ + NADPH | cytosol | 1.2.1.8 | FAMNLECB_00473 | -
GBDM: Glycine betaine demethylase | Glycine betaine + H2O + O2 => N,N-Dimethylglycine + Formaldehyde + Hydrogen peroxide | cytosol | - | - | -
DMGDH2: Dimethylglycine dehydrogenase | N,N-Dimethylglycine + H2O + NAD+ <=> Formaldehyde + H+ + NADH + Sarcosine | cytosol | - | FAMNLECB_00166 | -
CHOLSH: CHOLINE-SULFATASE-RXN | Choline sulfate + H2O => Choline + H+ + Sulfate | cytosol | 3.1.6.6 | FAMNLECB_02961 | -
CRNDH: Carnitine 3 dehydrogenase | L-Carnitine + NAD+ => 3 dehydrocarnitine + H+ + NADH | cytosol | - | - | -
OCOAT4: 3 oxoacid CoA transferase  Succinyl CoA dehydrocarnitine | 3 dehydrocarnitine + Succinyl-CoA => 3 dehydrocarnitine coenzyme A + Succinate | cytosol | - | FAMNLECB_01025 and FAMNLECB_01026 | -
GLYBACT1r: Glycine betaine CoA C acetyltransferase | CoA + 3 dehydrocarnitine coenzyme A <=> Acetyl-CoA + Glycine betaine coenzyme A | cytosol | - | FAMNLECB_03204 | -
GLYBCOAT: Glycine betaine CoA thioesterase | Glycine betaine coenzyme A + H2O => CoA + Glycine betaine + H+ | cytosol | - | - | -